Roseburia intestinalis L1 82 (maitevs/proyecto_redes): Methionine and cysteine metabolism
Organism: Roseburia intestinalis
6 reactions and 6 genes.
The model file names no subsystems; reactions are grouped by the subsystem or pathway that their identifiers have in BiGG, VMH, KEGG or MetaCyc, so a group may be only a fragment of its pathway.

reaction | equation | compartment | EC | gene rule | PMID
Serine acetyltransferase (EC 2.3.1.30) | Acetyl-CoA + L-serine → O-Acetylserine + CoA | cytosol | - | 536231_5_3078_1_peg | -
Cysteine synthase (Thiosulfate) | O-Acetylserine + Reduced thioredoxin + Thiosulfate(2-) ⇌ Acetate + L-cysteine + H+ + Sulfite + Oxidized thioredoxin | cytosol | - | 536231_5_peg_1839 | -
O-succinylhomoserine lyase reversible | L-cysteine + O-Succinyl-L-homoserine ⇌ L-cystathionine + Succinate | cytosol | - | 536231_5_peg_2530 | -
L-Serine Ammonia-Lyase Ec:4.3.1.17 | L-serine → Ammonium + Pyruvate | cytosol | - | 536231_5_peg_1868 and 536231_5_peg_1869 | -
S-adenosylhomocysteine nucleosidase reversible | S-Adenosyl-L-homocysteine + H2O ⇌ Adenine + S-Ribosyl-L-homocysteine | cytosol | 3.2.2.9 | 536231_5_peg_1294 | -
O-succinylhomoserine lyase (elimination) | H2O + O-Succinyl-L-homoserine → 2-Oxobutanoate + H+ + Ammonium + Succinate | cytosol | - | 536231_5_peg_2530 | -

Genes: 536231_5_peg_1839, 536231_5_peg_2530, 536231_5_3078_1_peg, 536231_5_peg_1868, 536231_5_peg_1869, 536231_5_peg_1294